Pathway: Degradation of aromatic compounds - Persicimonas caeni
KEGG pathway pcay01220
Organism: Persicimonas caeni (Prokaryotes > Bacteria > Deltaproteobacteria > Persicimonas)
Derived from the reference map by orthology, which does not show that the pathway is active here.
Class: Pathway map

[Catechol ortho-cleavage, catechol => 3-oxoadipate (module M00568, partly present)]
(1) Catechol => cis,cis-Muconate. Catechol + Oxygen <=> cis,cis-Muconate (R00817, EC 1.13.11.1). Catalysed by catechol 1,2-dioxygenase: FRD00_26505.
(2) cis,cis-Muconate => (S)-5-Oxo-2,5-dihydrofuran-2-acetate. Reaction R06989. No gene is listed for this step.
(3) (S)-5-Oxo-2,5-dihydrofuran-2-acetate => 2-Oxo-2,3-dihydrofuran-5-acetate. Reaction R06990. No gene is listed for this step.
(4) 2-Oxo-2,3-dihydrofuran-5-acetate => 3-Oxoadipate. 2-Oxo-2,3-dihydrofuran-5-acetate + H2O <=> 3-Oxoadipate (R02991, EC 3.1.1.24). Catalysed by 3-oxoadipate enol-lactonase: FRD00_25515.

[Further reactions]
2-Hydroxymuconate semialdehyde => 2-Hydroxymuconate. 2-Hydroxymuconate semialdehyde + NAD+ + H2O <=> 2-Hydroxymuconate + NADH + H+ (R02762, EC 1.2.1.85). Catalysed by aminomuconate-semialdehyde/2-hydroxymuconate-6-semialdehyde dehydrogenase: FRD00_12790.
gamma-Oxalocrotonate => 2-Hydroxy-2,4-pentadienoate. gamma-Oxalocrotonate <=> 2-Hydroxy-2,4-pentadienoate + CO2 (R02602, EC 4.1.1.77). Catalysed by 2-oxo-3-hexenedioate decarboxylase: FRD00_17510.
2-Hydroxy-2,4-pentadienoate => 4-Hydroxy-2-oxopentanoate. 2-Hydroxy-2,4-pentadienoate + H2O <=> 4-Hydroxy-2-oxopentanoate (R02601, EC 4.2.1.80). Catalysed by 2-keto-4-pentenoate hydratase: FRD00_17525.
4-Hydroxy-2-oxopentanoate => Pyruvate + Acetaldehyde. Acetaldehyde + Pyruvate <=> 4-Hydroxy-2-oxopentanoate (R00750, EC 4.1.3.39). Catalysed by 4-hydroxy 2-oxovalerate aldolase: dmpG (FRD00_17515).
Acetaldehyde => Acetyl-CoA. Acetaldehyde + CoA + NAD+ <=> Acetyl-CoA + NADH + H+ (R00228, EC 1.2.1.10). Catalysed by acetaldehyde dehydrogenase: FRD00_17520.
2-Hydroxy-5-methyl-cis,cis-muconic semialdehyde => 2-Hydroxy-5-methyl-cis,cis-muconate. 2-Hydroxy-5-methyl-cis,cis-muconic semialdehyde + NAD+ + H2O <=> 2-Hydroxy-5-methyl-cis,cis-muconate + NADH + H+ (R05353, EC 1.2.1.85). Catalysed by aminomuconate-semialdehyde/2-hydroxymuconate-6-semialdehyde dehydrogenase: FRD00_12790.
2-Oxo-5-methyl-cis-muconate => 2-Hydroxy-cis-hex-2,4-dienoate. 2-Oxo-5-methyl-cis-muconate <=> 2-Hydroxy-cis-hex-2,4-dienoate + CO2 (R05374, EC 4.1.1.77). Catalysed by 2-oxo-3-hexenedioate decarboxylase: FRD00_17510.
Benzoate => (1R,6S)-1,6-Dihydroxycyclohexa-2,4-diene-1-carboxylate. Benzoate + NADH + H+ + Oxygen <=> (1R,6S)-1,6-Dihydroxycyclohexa-2,4-diene-1-carboxylate + NAD+ (R05621, EC 1.14.12.10). Catalysed by benzoate/toluate 1,2-dioxygenase subunit beta: FRD00_29870.
Toluate => cis-1,2-Dihydroxy-4-methylcyclohexa-3,5-diene-1-carboxylate. Toluate + Oxygen + NADH + H+ <=> cis-1,2-Dihydroxy-4-methylcyclohexa-3,5-diene-1-carboxylate + NAD+ (R05290, EC 1.14.12.-). Catalysed by benzoate/toluate 1,2-dioxygenase subunit beta: FRD00_29870.
o-Toluate => 1,2-Dihydroxy-6-methylcyclohexa-3,5-dienecarboxylate. o-Toluate + Oxygen + NADH + H+ <=> 1,2-Dihydroxy-6-methylcyclohexa-3,5-dienecarboxylate + NAD+ (R05428, EC 1.14.12.-). Catalysed by benzoate/toluate 1,2-dioxygenase subunit beta: FRD00_29870.
m-Methylbenzoate => 1,6-Dihydroxy-5-methylcyclohexa-2,4-dienecarboxylate. m-Methylbenzoate + NADH + Oxygen + H+ <=> 1,6-Dihydroxy-5-methylcyclohexa-2,4-dienecarboxylate + NAD+ (R05665, EC 1.14.12.-). Catalysed by benzoate/toluate 1,2-dioxygenase subunit beta: FRD00_29870.
4-Methylcatechol => 3-Methyl-cis,cis-hexadienedioate. 4-Methylcatechol + Oxygen <=> 3-Methyl-cis,cis-hexadienedioate (R05299, EC 1.13.11.1). Catalysed by catechol 1,2-dioxygenase: FRD00_26505.
Toluate => cis-1,2-Dihydroxy-4-methylcyclohexa-3,5-diene-1-carboxylate. Toluate + Oxygen + NADPH + H+ <=> cis-1,2-Dihydroxy-4-methylcyclohexa-3,5-diene-1-carboxylate + NADP+ (R05291, EC 1.14.12.-). Catalysed by benzoate/toluate 1,2-dioxygenase subunit beta: FRD00_29870.
Benzoate => (1R,6S)-1,6-Dihydroxycyclohexa-2,4-diene-1-carboxylate. Benzoate + NADPH + H+ + Oxygen <=> (1R,6S)-1,6-Dihydroxycyclohexa-2,4-diene-1-carboxylate + NADP+ (R05622, EC 1.14.12.10). Catalysed by benzoate/toluate 1,2-dioxygenase subunit beta: FRD00_29870.
6-Hydroxyhexanoic acid => Adipate semialdehyde. 6-Hydroxyhexanoic acid + NADP+ <=> Adipate semialdehyde + NADPH + H+ (R05231, EC 1.1.1.2). Catalysed by alcohol dehydrogenase (NADP+): FRD00_16205.
2-Fluorobenzoate => 6-Fluorocyclohexadiene-cis,cis-1,2-diol-1-carboxylate. 2-Fluorobenzoate + NADH + H+ + Oxygen <=> 6-Fluorocyclohexadiene-cis,cis-1,2-diol-1-carboxylate + NAD+ (R08101, EC 1.14.12.10). Catalysed by benzoate/toluate 1,2-dioxygenase subunit beta: FRD00_29870.
3-Fluorobenzoate => 5-Fluorocyclohexadiene-cis,cis-1,2-diol-1-carboxylate. 3-Fluorobenzoate + NADH + H+ + Oxygen <=> 5-Fluorocyclohexadiene-cis,cis-1,2-diol-1-carboxylate + NAD+ (R08109, EC 1.14.12.10). Catalysed by benzoate/toluate 1,2-dioxygenase subunit beta: FRD00_29870.
4-Fluorobenzoate => 4-Fluorocyclohexadiene-cis,cis-1,2-diol-1-carboxylate. 4-Fluorobenzoate + NADH + H+ + Oxygen <=> 4-Fluorocyclohexadiene-cis,cis-1,2-diol-1-carboxylate + NAD+ (R08110, EC 1.14.12.10). Catalysed by benzoate/toluate 1,2-dioxygenase subunit beta: FRD00_29870.
